Fatty acid synthesis in an organism or community that the file does not name
Subsystem of PS (uditakankananonononono/mega27-02-virtual-cell), a genome-scale metabolic model of an organism or community that the file does not name. It holds 4 reactions and 2 genes.
The model file names no subsystems; reactions are grouped by the subsystem or pathway that their identifiers have in BiGG, VMH, KEGG or MetaCyc, so a group may be only a fragment of its pathway.

1. Fatty acid biosynthesis (n-C14:1)
   Dodecanoyl-ACP (n-C12:0ACP) + 2 H+ + Malonyl-[acyl-carrier protein] + NADPH -> Acyl carrier protein + CO2 + H2O + NADP+ + Cis-tetradec-7-enoyl-[acyl-carrier protein] (n-C14:1)  (cytosol)
   Genes: Dsui_2538

2. B-ketoacyl synthetase (octadecanoate), EC 2.3.1.41
   Acetyl-CoA + 23 H+ + 8 Malonyl CoA + 16 NADPH -> 8 CO2 + 9 CoA + 7 H2O + 16 NADP+ + Octadecanoate (n-C18:0)  (cytosol)
   Genes: Dsui_2538 or (Dsui_2538 and Dsui_3031)

3. B-ketoacyl synthetase (n-C18:1)
   Acetyl-CoA + 22 H+ + 8 Malonyl CoA + 15 NADPH -> 8 CO2 + 9 CoA + 7 H2O + 15 NADP+ + Octadecenoate (n-C18:1)  (cytosol)
   Genes: Dsui_2538 or (Dsui_2538 and Dsui_3031)

4. B-ketoacyl synthetase (n-C16:1)
   Acetyl-CoA + 19 H+ + 7 Malonyl CoA + 13 NADPH -> 7 CO2 + 8 CoA + 6 H2O + Hexadecenoate (n-C16:1) + 13 NADP+  (cytosol)
   Genes: Dsui_2538 or (Dsui_2538 and Dsui_3031)

Genes: Dsui_2538, Dsui_3031